# Caprolactam degradation - Vibrio parahaemolyticus O1:Kuk FDA_R31
KEGG pathway vpf00930
Organism: Vibrio parahaemolyticus O1:Kuk FDA_R31 (Prokaryotes > Bacteria > other Gammaproteobacteria > Vibrio)
Genes are placed on KEGG's reference pathway by orthology. The organism may not use every step.
Class: Metabolism > Xenobiotics biodegradation and metabolism

[Reactions]
- 5-Carboxy-2-pentenoyl-CoA => (3S)-3-Hydroxyadipyl-CoA. 5-Carboxy-2-pentenoyl-CoA + H2O <=> (3S)-3-Hydroxyadipyl-CoA (R06942, EC 4.2.1.17). Catalysed by 3-hydroxyacyl-CoA dehydrogenase / enoyl-CoA hydratase / 3-hydroxybutyryl-CoA epimerase: fadJ (M634_13435); 3-hydroxyacyl-CoA dehydrogenase / enoyl-CoA hydratase / 3-hydroxybutyryl-CoA epimerase / enoyl-CoA isomerase: fadB (M634_01740).
- (3S)-3-Hydroxyadipyl-CoA => 3-Oxoadipyl-CoA. (3S)-3-Hydroxyadipyl-CoA + NAD+ <=> 3-Oxoadipyl-CoA + NADH + H+ (R06941, EC 1.1.1.35). Catalysed by 3-hydroxyacyl-CoA dehydrogenase / enoyl-CoA hydratase / 3-hydroxybutyryl-CoA epimerase: fadJ; 3-hydroxyacyl-CoA dehydrogenase / enoyl-CoA hydratase / 3-hydroxybutyryl-CoA epimerase / enoyl-CoA isomerase: fadB.
